SRR22360818_bin.14 (ParkinsonLab/Chicken_microbiome): genome-scale metabolic model of an organism or community that the file does not name
File SRR22360818_Acutalibacteraceae_bin.14_corn_gapFilled_adapted.xml in the GitHub repository ParkinsonLab/Chicken_microbiome.
SRR22360818_bin.14_corn_absorbed_2fibre_gapFilled-adapt

The model has 760 reactions, 715 metabolites and 95 genes. Metabolites by compartment: cytosol 597, extracellular space 114, periplasm 4.
The model file names no subsystems; reactions are grouped by the subsystem or pathway that their identifiers have in BiGG, VMH, KEGG or MetaCyc, so a group may be only a fragment of its pathway.

Subsystems (reactions, genes):
- Exchange and demand reactions: 116, 0
- Reactions with no subsystem: 96, 0
- Transport: 94, 11
- heterolactic fermentation: 30, 5
- glycolysis III (from glucose): 27, 4
- glycolysis I (from glucose 6-phosphate): 27, 4
- glycolysis II (from fructose 6-phosphate): 27, 4
- pyruvate fermentation to isobutanol (engineered): 21, 2
- guanine and guanosine salvage II: 19, 2
- Purine metabolism: 19, 0
- Galactose metabolism: 18, 0
- UTP and CTP de novo biosynthesis: 17, 4
- ethanol degradation I: 17, 1
- acetylene degradation: 17, 1
- ethanolamine utilization: 17, 1
- L-tryptophan degradation V (side chain pathway): 17, 1
- L-valine degradation II: 17, 1
- pyruvate fermentation to ethanol I: 17, 1
- pyruvate fermentation to ethanol II: 17, 1
- pyruvate fermentation to ethanol III: 17, 1
- ethanol degradation II: 17, 1
- 3-methylbutanol biosynthesis (engineered): 17, 1
- (S)-propane-1,2-diol degradation: 17, 1
- butanol and isobutanol biosynthesis (engineered): 17, 1
- 1,3-propanediol biosynthesis (engineered): 17, 2
- formaldehyde assimilation II (assimilatory RuMP Cycle): 16, 1
- Transport, extracellular: 16, 2
- alpha-tomatine degradation: 15, 1
- CMP phosphorylation: 14, 3
- pyrimidine deoxyribonucleotides biosynthesis from CTP: 14, 3
- purine deoxyribonucleosides salvage: 13, 3
- Bifidobacterium shunt: 13, 4
- BIFIDOSHUNT2: 13, 4
- ppGpp biosynthesis: 12, 2
- pyrimidine deoxyribonucleotides de novo biosynthesis III: 12, 2
- pyrimidine deoxyribonucleotides de novo biosynthesis I: 12, 2
- pyrimidine deoxyribonucleotides de novo biosynthesis II: 12, 2
- pyrimidine deoxyribonucleotide phosphorylation: 12, 2
- adenosine deoxyribonucleotides de novo biosynthesis II: 12, 2
- guanosine ribonucleotides de novo biosynthesis: 12, 2
- guanosine deoxyribonucleotides de novo biosynthesis II: 12, 2
- guanosine deoxyribonucleotides de novo biosynthesis I: 12, 2
- adenosine deoxyribonucleotides de novo biosynthesis: 12, 2
- Entner-Doudoroff pathway III (semi-phosphorylative): 12, 3
- Porphyrin and chlorophyll metabolism: 12, 0
- Pyrimidine metabolism: 9, 0
- Terpenoid backbone biosynthesis: 9, 0
- adenine and adenosine salvage III: 7, 1
- adenine salvage: 7, 1
- guanine and guanosine salvage: 7, 1
- L-aspartate degradation I: 7, 2
- L-aspartate biosynthesis: 7, 2
- L-glutamate degradation II: 7, 2
- sulfolactate degradation III: 7, 2
- (R)-cysteate degradation: 7, 2
- TCA cycle VIII (Chlamydia): 7, 2
- Arginine and proline metabolism: 7, 0
- Pentose phosphate pathway: 7, 0
- NAD de novo biosynthesis I (from aspartate): 6, 3
- gluconeogenesis I: 6, 3
- D-xylose degradation I: 6, 1
- lactose degradation III: 6, 1
- LNT-DEGRADATION: 6, 1
- inulin degradation: 6, 1
- Transport, Mitochondrial: 6, 1
- Glycolysis / Gluconeogenesis: 6, 0
- Glycine, serine and threonine metabolism: 6, 0
- Phenylalanine, tyrosine and tryptophan biosynthesis: 6, 0
- Dummy subsystem: 5, 2
- D-arabinose degradation I: 5, 3
- PWY-8440: 5, 2
- peptidoglycan maturation (meso-diaminopimelate containing): 5, 1
- Pantothenate and CoA biosynthesis: 5, 0
- Folate biosynthesis: 5, 0
- Sphingolipid metabolism: 5, 0
- adenine and adenosine salvage II: 4, 2
- pyruvate fermentation to butanol I: 4, 1
- ethylene glycol biosynthesis (engineered): 4, 1
- erythritol biosynthesis I: 4, 1
- 4-aminobutanoate degradation V: 4, 3
- succinate fermentation to butanoate: 4, 3
- L-isoleucine biosynthesis I (from threonine): 4, 1
- L-isoleucine biosynthesis II: 4, 1
- L-isoleucine biosynthesis III: 4, 1
- L-isoleucine biosynthesis IV: 4, 1
- L-valine biosynthesis: 4, 1
- ethylene glycol degradation: 4, 1
- L-lactaldehyde degradation (anaerobic): 4, 1
- FUCDEGRA-NP: 4, 1
- CMP-N-acetylneuraminate biosynthesis II (bacteria): 4, 1
- beta-D-glucuronide and D-glucuronate degradation: 4, 1
- Transport, Outer Membrane Porin: 4, 0
- Nicotinate and nicotinamide metabolism: 4, 0
- NAD biosynthesis from 2-amino-3-carboxymuconate semialdehyde: 3, 2
- NAD de novo biosynthesis IV (anaerobic): 3, 2
- NAD de novo biosynthesis III: 3, 2
- ammonia assimilation cycle III: 3, 1
- L-glutamine biosynthesis I: 3, 1
- ammonia assimilation cycle II: 3, 1
- L-aspartate degradation II (aerobic): 3, 1
- L-aspartate degradation III (anaerobic): 3, 1
- UDP-N-acetylmuramoyl-pentapeptide biosynthesis II (lysine-containing): 3, 4
- UDP-N-acetylmuramoyl-pentapeptide biosynthesis I (meso-diaminopimelate containing): 3, 4
- UDP-N-acetylmuramoyl-pentapeptide biosynthesis III (meso-diaminopimelate containing): 3, 4
- PEPTIDOGLYCANSYN-PWY2: 3, 4
- L-phenylalanine degradation II (anaerobic): 3, 2
- L-phenylalanine biosynthesis I: 3, 2
- L-phenylalanine degradation VI (Stickland reaction): 3, 2
- L-threonine biosynthesis: 3, 2
- THRBIOSYN-GS: 3, 2
- 4-deoxy-L-threo-hex-4-enopyranuronate degradation: 3, 3
- 3,6-anhydro-alpha-L-galactopyranose degradation: 3, 3
- D-arabinose degradation II: 3, 2
- UMP biosynthesis I: 3, 2
- UMP biosynthesis II: 3, 2
- UMP biosynthesis III: 3, 2
- fucose degradation: 3, 2
- 5'-deoxyadenosine degradation I: 3, 1
- Transport, Inner Membrane: 3, 2
- Amino sugar and nucleotide sugar metabolism: 3, 0
- Lysine biosynthesis: 3, 0
- Peptidoglycan biosynthesis: 3, 0
- Inorganic Ion Transport and Metabolism: 3, 0
- Glycosphingolipid biosynthesis - ganglio series: 3, 0
- tetrapyrrole biosynthesis I (from glutamate): 2, 2
- adenosine ribonucleotides de novo biosynthesis: 2, 2
- polyphosphate metabolism: 2, 1
- NAD salvage pathway II (PNC IV cycle): 2, 1
- NAD salvage pathway I (PNC VI cycle): 2, 1
- adenine and adenosine salvage I: 2, 1
- (aminomethyl)phosphonate degradation: 2, 1
- glyphosate degradation III: 2, 1
- L-carnitine degradation III: 2, 1
- L-malate degradation II: 2, 1
- flavin biosynthesis I (bacteria and plants): 2, 1
- UTP and CTP dephosphorylation II: 2, 1
- UTP and CTP dephosphorylation I: 2, 1
- formaldehyde assimilation I (serine pathway): 2, 1
- peptidoglycan recycling I: 2, 3
- L-tyrosine degradation II: 2, 2
- 4-hydroxyphenylpyruvate biosynthesis: 2, 2
- L-tyrosine degradation IV (to 4-methylphenol): 2, 2
- L-tyrosine degradation V (Stickland reaction): 2, 2
- indole-3-acetate biosynthesis VI (bacteria): 2, 2
- L-tryptophan degradation IV (via indole-3-lactate): 2, 2
- L-tyrosine degradation I: 2, 2
- L-tyrosine biosynthesis I: 2, 2
- PWY-8017-2: 2, 2
- pyruvate fermentation to lactate: 2, 1
- (S)-lactate fermentation to propanoate, acetate and hydrogen: 2, 1
- PWY-8086-GS: 2, 1
- pentose phosphate pathway (non-oxidative branch) II: 2, 1
- D-mannose degradation I: 2, 1
- PWY3O-1743: 2, 1
- GDP-mannose biosynthesis: 2, 1
- 1,5-anhydrofructose degradation: 2, 1
- beta-(1,4)-mannan degradation: 2, 1
- beta-1,4-D-mannosyl-N-acetyl-D-glucosamine degradation: 2, 1
- sucrose degradation III (sucrose invertase): 2, 1
- CDP-diacylglycerol biosynthesis II: 2, 1
- CDP-diacylglycerol biosynthesis I: 2, 1
- CDP-diacylglycerol biosynthesis III: 2, 1
- glucosylglycerol biosynthesis: 2, 1
- methylglyoxal degradation III: 2, 1
- L-histidine biosynthesis: 2, 2
- pyrimidine ribonucleosides salvage II: 2, 1
- pyrimidine ribonucleosides salvage III: 2, 1
- myo-inositol degradation I: 2, 2
- N10-formyl-tetrahydrofolate biosynthesis: 2, 1
- reductive acetyl coenzyme A pathway I (homoacetogenic bacteria): 2, 1
- formate assimilation into 5,10-methylenetetrahydrofolate: 2, 1
- folate transformations I: 2, 1
- purine nucleobases degradation II (anaerobic): 2, 1
- formaldehyde oxidation VII (THF pathway): 2, 1
- reductive glycine pathway of autotrophic CO2 fixation: 2, 1
- LWP-GS: 2, 1
- xanthine and xanthosine salvage: 2, 1
- D-galacturonate degradation I: 2, 1
- alginate degradation: 2, 1
- D-fructuronate degradation: 2, 1
- 2-deoxy-D-glucose 6-phosphate degradation: 2, 2
- trehalose degradation VI (periplasmic): 2, 1
- D-galactose degradation I (Leloir pathway): 2, 1
- purine nucleobases degradation I (anaerobic): 2, 1
- chorismate biosynthesis from 3-dehydroquinate: 2, 2
- heparin degradation: 2, 1
- heparan sulfate degradation: 2, 1
- glycerol degradation III: 2, 1
- m-cresol degradation: 2, 1
- 1,3-dimethylbenzene degradation to 3-methylbenzoate: 2, 1
- 1,4-dimethylbenzene degradation to 4-methylbenzoate: 2, 1
- 3-chlorotoluene degradation II: 2, 1
- 2,5-xylenol and 3,5-xylenol degradation: 2, 1
- toluene degradation to benzoate: 2, 1
- L-proline biosynthesis I: 2, 1
- S-methyl-5-thio-alpha-D-ribose 1-phosphate degradation I: 2, 1
- S-methyl-5-thio-alpha-D-ribose 1-phosphate degradation II: 2, 1
- 5'-deoxyadenosine degradation II: 2, 1
- S-methyl-5-thio-alpha-D-ribose 1-phosphate degradation III: 2, 1
- crotonyl-CoA/ethylmalonyl-CoA/hydroxybutyryl-CoA cycle (engineered): 2, 1
- ATP-driven transport: 2, 2
- Riboflavin metabolism: 2, 0
- Alanine, aspartate and glutamate metabolism: 2, 0
- D-Glutamine and D-glutamate metabolism: 2, 0
- beta-Alanine metabolism: 2, 0
- Glutathione metabolism: 2, 0
- Thiamine metabolism: 2, 0
- Methane metabolism: 2, 0
- tetrapyrrole biosynthesis II (from glycine): 1, 1
- dipyrromethane cofactor biosynthesis: 1, 1
- methylgallate degradation: 1, 1
- protocatechuate degradation I (meta-cleavage pathway): 1, 1
- sucrose degradation II (sucrose synthase): 1, 1
- UDP-alpha-D-glucose biosynthesis I: 1, 1
- type I lipoteichoic acid biosynthesis (S. aureus): 1, 1
- glyoxylate cycle: 1, 1
- TCA cycle IV (2-oxoglutarate decarboxylase): 1, 1
- partial TCA cycle (obligate autotrophs): 1, 1
- methylaspartate cycle: 1, 1
- TCA cycle V (2-oxoglutarate synthase): 1, 1
- TCA cycle VII (acetate-producers): 1, 1
- TCA cycle VI (Helicobacter): 1, 1
- TCA cycle I (prokaryotic): 1, 1
- 6-hydroxymethyl-dihydropterin diphosphate biosynthesis III (Chlamydia): 1, 1
- toxoflavin biosynthesis: 1, 1
- L-cysteine biosynthesis I: 1, 1
- D-cycloserine biosynthesis: 1, 1
- L-cysteine biosynthesis VII (from S-sulfo-L-cysteine): 1, 1
- L-homophenylalanine biosynthesis: 1, 2
- glycogen degradation I: 1, 1
- L-cysteine degradation III: 1, 2
- 2'-deoxy-alpha-D-ribose 1-phosphate degradation: 1, 1
- 2-deoxy-D-ribose degradation I: 1, 1
- 5-aminoimidazole ribonucleotide biosynthesis I: 1, 1
- 5-aminoimidazole ribonucleotide biosynthesis II: 1, 1
- L-arginine biosynthesis II (acetyl cycle): 1, 1
- urea cycle: 1, 1
- L-arginine biosynthesis III (via N-acetyl-L-citrulline): 1, 1
- L-arginine biosynthesis IV (archaebacteria): 1, 1
- L-glutamate degradation V (via hydroxyglutarate): 1, 1
- gallate degradation III (anaerobic): 1, 1
- L-glutamate degradation XI (reductive Stickland reaction): 1, 1
- AC-BUT-COATRANS: 1, 1
- PHLOROGLUCINOL-DEG-PWY: 1, 1
- streptomycin biosynthesis: 1, 1
- myo-inositol degradation II: 1, 1
- aminopropanol phosphate biosynthesis II: 1, 1
- L-threonine degradation III (to methylglyoxal): 1, 1
- L-threonine degradation II: 1, 1
- Calvin-Benson-Bassham cycle: 1, 1
- methylamine degradation II: 1, 1
- tetrahydrofolate salvage from 5,10-methenyltetrahydrofolate: 1, 1
- L-methionine biosynthesis I: 1, 1
- CMP-legionaminate biosynthesis I: 1, 2
- UDP-N-acetyl-D-glucosamine biosynthesis I: 1, 2
- chitin derivatives degradation: 1, 2
- lactate biosynthesis (archaea): 1, 1
- L-lysine biosynthesis I: 1, 1
- L-lysine biosynthesis II: 1, 1
- L-lysine biosynthesis III: 1, 1
- L-lysine biosynthesis VI: 1, 1
- dipicolinate biosynthesis: 1, 1
- phenylacetate degradation I (aerobic): 1, 2
- phenylacetate degradation II (anaerobic): 1, 2
- glucose degradation (oxidative): 1, 1
- 3-dehydroquinate biosynthesis I: 1, 1
- galactitol degradation: 1, 1
- lactose and galactose degradation I: 1, 1
- fructose degradation: 1, 1
- N-acetyl-D-galactosamine degradation: 1, 1
- D-galactosamine and N-acetyl-D-galactosamine degradation: 1, 1
- D-galactonate degradation: 1, 1
- L-glucose degradation: 1, 1
- L-arabinose degradation I: 1, 1
- L-lyxose degradation: 1, 1
- L-ascorbate degradation I (bacterial, anaerobic): 1, 1
- L-ascorbate degradation II (bacterial, aerobic): 1, 1
- ORN transport: 1, 1
- Transport, mitochondria: 1, 1
- tRNA charging: 1, 1
- cob(II)yrinate a,c-diamide biosynthesis I (early cobalt insertion): 1, 1
- L-malate degradation I: 1, 1
- Transport, Vacuolar: 1, 1
- thiazole component of thiamine diphosphate biosynthesis II: 1, 1
- thiazole component of thiamine diphosphate biosynthesis I: 1, 1
- THIAZOLE-SYN-GS1: 1, 1
- NADP-RED-FD-NADH: 1, 1
- Cysteine and methionine metabolism: 1, 0
- Cysteine Metabolism: 1, 0
- Pyruvate metabolism: 1, 0
- Taurine and hypotaurine metabolism: 1, 0
- superpathway of chorismate metabolism: 1, 0
- Propanoate metabolism: 1, 0
- Carbon fixation in photosynthetic organisms: 1, 0
- Glycerophospholipid metabolism: 1, 0
- One carbon pool by folate: 1, 0
- Pentose and glucuronate interconversions: 1, 0
- L-leucine degradation I: 1, 0
- Vitamin B6 metabolism: 1, 0
- Valine, leucine and isoleucine degradation: 1, 0
- L-isoleucine degradation I: 1, 0
- poly(ribitol phosphate) wall teichoic acid biosynthesis I (B. subtilis): 1, 0
- glycine betaine biosynthesis IV (from glycine): 1, 0
- enterobacterial common antigen biosynthesis: 1, 0
- superpathway of phospholipid biosynthesis I (bacteria): 1, 0
- Threonine and Lysine Metabolism: 1, 0
- Streptomycin biosynthesis: 1, 0
- Citrate cycle (TCA cycle): 1, 0
- D-Alanine metabolism: 1, 0
- lactose degradation II: 1, 0
- Transport, Lysosomal: 1, 0
- Glycerolipid metabolism: 1, 0
- melibiose degradation: 1, 0
- Phenylpropanoid biosynthesis: 1, 0

Biomass reaction Bacterial Gram-positive biomass reaction: 36.5026 H2O + 41.3099 ATP + 0.0434226 UTP + 0.00516549 NAD + 0.00516549 NADP + 0.302882 L-Glutamate + 0.302882 L-Glutamine + 0.0652348 GTP + 0.00516549 CoA + 0.172125 L-Aspartate + 0.0401911 CTP + 0.25153 L-Serine + 0.0632392 L-Tryptophan + 0.204458 L-Phenylalanine + 0.128856 L-Tyrosine + 0.0660921 L-Cysteine + 0.224428 L-Arginine + 0.0142772 dATP + 0.21682 L-Threonine + 0.00516549 10-Formyltetrahydrofolate + 0.02779 dGTP + 0.00729432 Sulfate + 0.0142772 TTP + 0.02779 dCTP + 0.31049 L-Alanine + 0.375631 L-Lysine + 0.0950965 L-Histidine + 0.186865 L-Proline + 0.00729432 Co2+ + 0.357087 L-Valine + 0.313819 L-Isoleucine + 0.475007 Glycine + 0.00516549 S-Adenosyl-L-methionine + 0.172125 L-Asparagine + 0.403209 L-Leucine + 0.131709 L-Methionine + 0.00729432 Fe2+ + 0.00729432 fe3 + 0.00729432 Ca2+ + 0.00729432 Cu2+ + 0.00729432 Zn2+ + 0.00729432 Mg + 0.00729432 K+ + 0.00729432 Cl- + 0.00729432 Mn2+ + 0.00516549 GSH + 0.00516549 FAD + 0.00516549 TPP + 0.00516549 ACP + 0.00516549 Putrescine + 0.00516549 Spermidine + 0.00516549 5-Methyltetrahydrofolate + 0.00516549 Pyridoxal phosphate + 0.00516549 Tetrahydrofolate + 0.00516549 Riboflavin + 0.00516549 Heme + 0.00516549 Calomide + 0.00516549 Siroheme + 0.00868944 Phosphatidylglycerol dioctadecanoyl + 0.00868944 Stearoylcardiolipin (B. subtilis) + 0.00868944 Diisoheptadecanoylphosphatidylglycerol + 0.00868944 Isoheptadecanoylcardiolipin (B. subtilis) + 0.00868944 Dianteisoheptadecanoylphosphatidylglycerol + 0.00868944 Anteisoheptadecanoylcardiolipin (B. subtilis) + 0.00868944 phosphatidylethanolamine dioctadecanoyl + 0.00868944 Dianteisoheptadecanoylphosphatidylethanolamine + 0.00868944 Diisoheptadecanoylphosphatidylethanolamine + 0.00189231 Bactoprenyl diphosphate + 0.00189231 tcam + 0.00189231 Peptidoglycan polymer (n subunits) + 0.00189231 glycerol teichoic acid (n=45), linked, unsubstituted + 0.00189231 glycerol teichoic acid (n=45), linked, D-ala substituted + 0.00189231 glycerol teichoic acid (n=45), linked, glucose substituted + 0.00189231 Stearoyllipoteichoic acid (n=24), linked, unsubstituted + 0.00189231 Isoheptadecanoyllipoteichoic acid (n=24), linked, unsubstituted + 0.00189231 Anteisoheptadecanoyllipoteichoic acid (n=24), linked, unsubstituted + 0.00189231 Stearoyllipoteichoic acid (n=24), linked, glucose substituted + 0.00189231 Isoheptadecanoyllipoteichoic acid (n=24), linked, glucose substituted + 0.00189231 Anteisoheptadecanoyllipoteichoic acid (n=24), linked, glucose substituted + 0.00189231 Stearoyllipoteichoic acid (n=24), linked, N-acetyl-D-glucosamine + 0.00189231 Isoheptadecanoyllipoteichoic acid (n=24), linked, N-acetyl-D-glucosamine + 0.00189231 Anteisoheptadecanoyllipoteichoic acid (n=24), linked, N-acetyl-D-glucosamine + 0.00189231 Stearoyllipoteichoic acid (n=24), linked, D-alanine substituted + 0.00189231 Isoheptadecanoyllipoteichoic acid (n=24), linked, D-alanine substituted + 0.00189231 Anteisoheptadecanoyllipoteichoic acid (n=24), linked, D-alanine substituted => 41.257 H+ + 41.257 ADP + 0.285898 PPi + 41.2497 Phosphate + 0.00516549 apo-ACP + 0.00516549 Dimethylbenzimidazole + 0.00516549 Cobinamide + 0.00756924 Peptidoglycan polymer (n-1 subunits) + Biomass